iCTH669 (Wheaties91/ctherm_tsacch_coculture): Phenylalanine metabolism
Organism: an organism or community that the file does not name
5 reactions and 4 genes.
The model file names no subsystems; reactions are grouped by the subsystem or pathway that their identifiers have in BiGG, VMH, KEGG or MetaCyc, so a group may be only a fragment of its pathway.

1. N-Benzoylglycine amidohydrolase (NBAH), EC 3.5.1.32
   Benzoate_c + Glycine_c -> Hippurate_c + H2O_c  (cytosol)
   Genes: GenBank_amidohydrolase_Clo1313_2731

2. (3S)-3-hydroxyacyl-CoA hydro-lyase (HADCPCOAHL), EC 4.2.1.17
   5-Carboxy-2-pentenoyl-CoA + H2O_c <-> 3S 3 Hydroxyadipyl CoA c + H plus c  (cytosol)
   Genes: GenBank_Enoyl__CoA_hydratase/isomerase_Clo1313_2312

3. S-Adenosyl-L-methionine:caffeoyl-CoA 3-O-methyltransferase (SALCCM), EC 2.1.1.104
   S Adenosyl L methionine c + Caffeoyl CoA c <-> S Adenosyl homocysteine c + Feruloyl CoA c + H plus c  (cytosol)
   Genes: GenBank_O__methyltransferase_family_3_Clo1313_1206

4. phenylpropanoate:NAD+ delta2-oxidoreductase (PPROR), EC 1.3.1.31
   E Cinnamate c + H plus c + NADH_c <-> NAD_c + Phenylpropanoate_c  (cytosol)
   Genes: GenBank_NADH:flavin_oxidoreductase/NADH_oxidase_Clo1313_0542

5. L-phenylalanine ammonia-lyase (trans-cinnamate-forming) (PAL), EC 4.3.1.24, 4.3.1.25
   L Phenylalanine c -> E Cinnamate c + NH3_c  (cytosol)

Genes: GenBank_amidohydrolase_Clo1313_2731, GenBank_O__methyltransferase_family_3_Clo1313_1206, GenBank_NADH:flavin_oxidoreductase/NADH_oxidase_Clo1313_0542, GenBank_Enoyl__CoA_hydratase/isomerase_Clo1313_2312